Galactose metabolism in Staphylococcus aureus subsp. aureus DSM 20231
Subsystem of 1241616.6 (emmamglass/PATHGENN), a genome-scale metabolic model of Staphylococcus aureus subsp. aureus DSM 20231. It holds 13 reactions and 20 genes.
The model file names no subsystems; reactions are grouped by the subsystem or pathway that their identifiers have in BiGG, VMH, KEGG or MetaCyc, so a group may be only a fragment of its pathway.
Gene identifiers with a prefix, such as sau:SA1993, appear to be sequence matches in KEGG and can belong to other species.

1. Protein-N(pai)-phosphohistidine:sugar N(pai)-phosphotransferase, EC 2.7.1.69
   beta-Lactose + Protein N-pros-phosphohistidine <-> Lactose-6-phosphate + Protein histidine  (cytosol)
   Genes: sau:SA1993 or sav:SAV2190

2. Lactose 6-phosphate 6-phosphogalactohydrolase, EC 3.2.1.85
   H2O + Lactose-6-phosphate <-> beta-D-Glucose + 6-Phospho-D-galactose  (cytosol)
   Genes: sax:USA300HOU_2182

3. D-Galactose 6-phosphate ketol-isomerase, EC 5.3.1.26
   6-Phospho-D-galactose <-> D-Tagatose 6-phosphate  (cytosol)
   Genes: sam:MW2120 or sau:SA1997

4. CTP:D-Tagatose 6-phosphate 1-phosphotransferase, EC 2.7.1.11
   CTP + D-Tagatose 6-phosphate <-> CDP + D-Tagatose 1,6-biphosphate + H+  (cytosol)
   Genes: sah:SaurJH1_1789

5. ITP:D-Tagatose 6-phosphate 1-phosphotransferase, EC 2.7.1.11
   ITP + D-Tagatose 6-phosphate <-> IDP + H+ + D-Tagatose 1,6-biphosphate  (cytosol)
   Genes: sah:SaurJH1_1789

6. UTP:D-Tagatose 6-phosphate 1-phosphotransferase, EC 2.7.1.11
   UTP + D-Tagatose 6-phosphate <-> UDP + H+ + D-Tagatose 1,6-biphosphate  (cytosol)
   Genes: sah:SaurJH1_1789

7. ATP:D-tagatose-6-phosphate 1-phosphotransferase, EC 2.7.1.11, 2.7.1.144, 2.7.1.56
   ATP + D-Tagatose 6-phosphate <-> ADP + H+ + D-Tagatose 1,6-biphosphate  (cytosol)
   Genes: sah:SaurJH1_1789 or sam:MW2119

8. D-Tagatose 1,6-Bisphosphate D-Glyceraldehyde-3-Phosphate-Lyase (Glycerone-Phosphate-Forming), EC 4.1.2.40
   D-Tagatose 1,6-biphosphate <-> Glycerone-phosphate + Glyceraldehyde3-phosphate  (cytosol)
   Genes: sau:SA1994

9. Protein-N(pai)-phosphohistidine:sugar N(pai)-phosphotransferase, EC 2.7.1.69
   Dulcose + Protein N-pros-phosphohistidine <-> Galactitol 1-phosphate + Protein histidine  (cytosol)
   Genes: sac:SACOL0232 or sau:SA0237 or sau:SA0236

10. 4-epimerase, EC 5.1.3.2
   UDP-glucose <-> UDP-galactose  (cytosol)
   Genes: baco:OXB_0094 or nid:NPIRD3C_0021 or sac:SACOL0113 or fra:Francci3_0224 or sac:SACOL0149 or puv:PUV_23990

11. Sucrose Alpha-Glucohydrolase, EC 3.2.1.10, 3.2.1.20, 3.2.1.26
   H2O + Sucrose <-> D-Fructose + ALPHA-D-GLUCOSE  (cytosol)
   Genes: dco:SAMEA4475696_1400 or sax:USA300HOU_2038 or sac:SACOL1551

12. Stachyose Fructohydrolase, EC 3.2.1.26
   Stachyose + H2O <-> Manninotriose + D-Fructose  (cytosol)
   Genes: sax:USA300HOU_2038

13. Raffinose Fructohydrolase, EC 3.2.1.26
   Melitose + H2O <-> Melibiose + D-Fructose  (cytosol)
   Genes: sax:USA300HOU_2038

Genes: sam:MW2120, sau:SA1997, sah:SaurJH1_1789, sam:MW2119, sau:SA1993, sav:SAV2190, sac:SACOL0232, sau:SA0237, sau:SA0236, baco:OXB_0094, nid:NPIRD3C_0021, sac:SACOL0113, fra:Francci3_0224, sac:SACOL0149, puv:PUV_23990, dco:SAMEA4475696_1400, sax:USA300HOU_2038, sac:SACOL1551, sau:SA1994, sax:USA300HOU_2182